525362.39 (emmamglass/ProbioticsAndWomensHealth): Lysine biosynthesis
Organism: Ligilactobacillus ruminis ATCC 25644
12 reactions and 18 genes.
The model file names no subsystems; reactions are grouped by the subsystem or pathway that their identifiers have in BiGG, VMH, KEGG or MetaCyc, so a group may be only a fragment of its pathway.
Gene identifiers with a prefix, such as sgo:SGO_0459, appear to be sequence matches in KEGG and can belong to other species.

- N-Succinyl-L-2,6-diaminopimelate + H2O <=> Succinate + LL-2,6-Diaminopimelate in the cytosol. N-Succinyl-LL-2,6-diaminoheptanedioate amidohydrolase (EC 3.5.1.18), encoded by sgo:SGO_0459 or prg:RB151_036360.
- N-acetyl-LL-2,6-diaminopimelate + H2O <=> LL-2,6-Diaminopimelate + Acetate in the cytosol. N6-Acetyl-LL-2,6-diaminoheptanedioate amidohydrolase (EC 3.5.1.47), encoded by lrm:LRC_14810.
- LL-2,6-Diaminopimelate <=> meso-2,6-Diaminopimelate in the cytosol. DAPE (EC 5.1.1.7), encoded by lrm:LRC_12850.
- meso-2,6-Diaminopimelate + ATP + UDP-N-acetylmuramoyl-L-alanyl-D-glutamate => UDP-N-acetylmuramoyl-L-alanyl-D-gamma-glutamyl-meso-2-6-diaminopimelate + ADP + Phosphate + H+ in the cytosol. Udp-N-Acetylmuramoyl-L-Alanyl-D-Glutamate:(L)-Meso-2,6-Diaminoheptanedioate Gamma-Ligase (Adp-Forming) (EC 6.3.2.13), encoded by lrm:LRC_12970.
- Ala-Ala + UDP-N-acetylmuramoyl-L-alanyl-D-gamma-glutamyl-meso-2-6-diaminopimelate + ATP <=> UDP-N-acetylmuramoyl-L-alanyl-D-glutamyl-6-carboxy-L-lysyl-D-alanyl- D-alanine + ADP + Phosphate + H+ in the cytosol. UDP-N-acetylmuramoyl-L-alanyl-D-glutamyl-meso-2,6-diaminopimeloyl-D-alanyl-D-alanine synthetase (EC 6.3.2.10, 6.3.2.15), encoded by halk:CUU95_12670 or slac:SKTS_14590 or lmu:LBLM1_09920 or lrm:LRC_03350.
- H+ + meso-2,6-Diaminopimelate => L-Lysine + CO2 in the cytosol. DAP-decarboxylase (EC 4.1.1.20), encoded by lrm:LRC_08780 or barn:D1092_01045.
- 2-Oxoglutarate + N-Succinyl-L-2,6-diaminopimelate <=> N-Succinyl-L-2-amino-6-oxopimelate + L-Glutamate in the cytosol. N-Succinyl-L-2,6-Diaminoheptanedioate:2-Oxoglutarate Amino-Transferase (EC 2.6.1.17), encoded by lrm:LRC_17880.
- L-2-Aminoadipate + 2-Oxoglutarate <=> 2-Oxoadipate + L-Glutamate in the cytosol. 2-Aminoadipic Aminotransferase (EC 2.6.1.39), encoded by aar:Acear_1500 or cad:Curi_c14420 or lrm:LRC_16620.
- 2-Oxoglutarate + N-acetyl-LL-2,6-diaminopimelate <=> L-2-Acetamido-6-oxopimelate + L-Glutamate in the cytosol. Acetyl-L,L-diaminopimelate aminotransferase (EC 2.6.1.-), encoded by lrm:LRC_09360.
- H2O + Acetyl-CoA + tetrahydrodipicolinate <=> L-2-Acetamido-6-oxopimelate + CoA in the cytosol. Acetyl-CoA:L-2,3,4,5-tetrahydrodipicolinate N2-acetyltransferase (EC 2.3.1.89), encoded by lrm:LRC_14820.
- tetrahydrodipicolinate + NAD <=> Dihydrodipicolinate + NADH + H+ in the cytosol. (S)-2,3,4,5-tetrahydropyridine-2,6-dicarboxylate:NAD(P)+ oxidoreductase (EC 1.3.1.26), encoded by lrm:LRC_09790.
- NADP + tetrahydrodipicolinate <=> NADPH + H+ + Dihydrodipicolinate in the cytosol. (S)-2,3,4,5-tetrahydropyridine-2,6-dicarboxylate:NAD(P)+ oxidoreductase (EC 1.3.1.26), encoded by lrm:LRC_09790.

Genes: sgo:SGO_0459, prg:RB151_036360, halk:CUU95_12670, slac:SKTS_14590, lmu:LBLM1_09920, lrm:LRC_03350, lrm:LRC_14810, lrm:LRC_17880, aar:Acear_1500, cad:Curi_c14420, lrm:LRC_16620, lrm:LRC_12970, lrm:LRC_08780, barn:D1092_01045, lrm:LRC_09360, lrm:LRC_12850, lrm:LRC_09790, lrm:LRC_14820